Phosphatidylinositol signaling system in Saccharomyces cerevisiae S288C
Subsystem of Model Exported from COBRA Toolbox (hongzhonglu/yeast_GEM_multi_omics_analysis), a genome-scale metabolic model of Saccharomyces cerevisiae S288C. It holds 4 reactions and 1 gene.

reaction | equation | compartment | EC | gene rule | PMID
r_0074: 4PP-IP5 pyrophosphorylation to 4,5-PP2-IP4 | 4-diphospho-1D-myo-inositol pentakisphosphate + ATP + H+ => 4,5-bis(diphospho)-1D-myo-inositol tetrakisphosphate + ADP | cytoplasm | - | KCS1 [YDR017C] | -
r_0083: 5-diphosphoinositol-1,2,3,4,6-pentakisphosphate synthase | ATP + myo-inositol hexakisphosphate => 5-diphospho-1D-myo-inositol pentakisphosphate + ADP | cytoplasm | - | KCS1 [YDR017C] | -
r_0093: 6PP-IP5 pyrophosphorylation to 5,6-PP2-IP4 | 6-diphospho-1D-myo-inositol pentakisphosphate + ATP + H+ => 5,6-bis(diphospho)-1D-myo-inositol tetrakisphosphate + ADP | cytoplasm | - | KCS1 [YDR017C] | -
r_0358: diphosphoinositol-1,3,4,6-tetrakisphosphate synthase | ATP + 2 H+ + myo-inositol 1,3,4,5,6-pentakisphosphate + 2 phosphate => 5,6-bis(diphospho)-1D-myo-inositol tetrakisphosphate + ADP + 2 H2O | cytoplasm | - | KCS1 [YDR017C] | -